Histidine metabolism in Citrobacter amalonaticus
Subsystem of KBase model GCF_001558935.1, a genome-scale metabolic model of Citrobacter amalonaticus. It holds 14 reactions and 13 genes.
The model file names no subsystems; reactions are grouped by the subsystem or pathway that their identifiers have in BiGG, VMH, KEGG or MetaCyc, so a group may be only a fragment of its pathway.

- 2-Oxoglutarate + L-histidinol-phosphate <=> L-Glutamate + imidazole acetol-phosphate in the cytosol. 5-Amino-2-oxopentanoate:2-oxoglutarate aminotransferase (EC 2.6.1.9), encoded by AL524_RS11920. KEGG R03243.
- L-Glutamate + Formamide => H2O + N-Formimino-L-glutamate in the cytosol. N-Formimino-L-glutamate formiminohydrolase (EC 3.5.3.8), encoded by AL524_RS18925. KEGG R02285.
- ATP + PRPP => PPi + H+ + Phosphoribosyl-ATP in the cytosol. 1-(5-phospho-D-ribosyl)-ATP:diphosphate phospho-alpha-D-ribosyl-transferase (EC 2.4.2.17), encoded by AL524_RS11930. KEGG R01071.
- H2O + Phosphoribosyl-ATP => PPi + 2 H+ + Phosphoribosyl-AMP in the cytosol. Phosphoribosyl-ATP pyrophosphohydrolase (EC 3.6.1.31), encoded by AL524_RS11895. KEGG R04035.
- H2O + Phosphoribosyl-AMP <=> phosphoribosylformiminoaicar-phosphate in the cytosol. 1-(5-phospho-D-ribosyl)-AMP 1,6-hydrolase (EC 3.5.4.19), encoded by AL524_RS11895. KEGG R04037.
- H+ + phosphoribosylformiminoaicar-phosphate <=> phosphoribulosylformimino-AICAR-phosphate in the cytosol. N-(5'-Phospho-D-ribosylformimino)-5-amino-1- (5''-phospho-D-ribosyl)-4-imidazolecarboxamide ketol-isomerase (EC 5.3.1.16), encoded by AL524_RS11905. KEGG R04640.
- L-Glutamine + phosphoribulosylformimino-AICAR-phosphate => L-Glutamate + 2 H+ + D-erythro-imidazol-glycerol-phosphate + AICAR in the cytosol. Imidazole-glycerol-3-phosphate synthase (EC 2.4.2.-, 4.1.3.-, 4.3.2.10), encoded by AL524_RS11900 and AL524_RS11910. KEGG R04558.
- D-erythro-imidazol-glycerol-phosphate => H2O + imidazole acetol-phosphate in the cytosol. D-erythro-1-(Imidazol-4-yl)glycerol 3-phosphate hydro-lyase (EC 4.2.1.19), encoded by AL524_RS11915. KEGG R03457.
- H2O + L-histidinol-phosphate => Phosphate + L-Histidinol in the cytosol. L-Histidinol-phosphate phosphohydrolase (EC 3.1.3.15), encoded by AL524_RS11915. KEGG R03013.
- NAD + L-Histidinol <=> NADH + H+ + L-Histidinal in the cytosol. L-Histidinol:NAD+ oxidoreductase (EC 1.1.1.23), encoded by AL524_RS11925. KEGG R03012.
- H2O + NAD + L-Histidinal => NADH + 2 H+ + L-Histidine in the cytosol. L-Histidinal:NAD+ oxidoreductase (EC 1.1.1.23), encoded by AL524_RS11925. KEGG R01163.
- L-Histidine => NH3 + Urocanate in the cytosol. L-histidine ammonia-lyase (urocanate-forming) (EC 4.3.1.3), encoded by AL524_RS03120 and AL524_RS18910. KEGG R01168.
- H+ + 4-Imidazolone-5-propanoate <=> H2O + Urocanate in the cytosol. 4,5-Dihydro-4-oxo-5-imidazolepropanoate hydro-lyase (EC 4.2.1.49), encoded by AL524_RS18915. KEGG R02914.
- H2O + H+ + 4-Imidazolone-5-propanoate => N-Formimino-L-glutamate in the cytosol. 4-imidazolone-5-propanoate amidohydrolase (EC 3.5.2.7), encoded by AL524_RS18930. KEGG R02288.